E. coli iJR904 (bioasp/meneco-pp): Transport
Organism: an organism or community that the file does not name
8 reactions.
The model file names no subsystems; reactions are grouped by the subsystem or pathway that their identifiers have in BiGG, VMH, KEGG or MetaCyc, so a group may be only a fragment of its pathway.

reaction | equation | compartment | EC | gene rule | PMID
ADNt2rpp | Adenosine [periplasm] + H+ [periplasm] ⇌ H+ [cytosol] + Adenosine [cytosol] | several | - | - | -
D-LACtex | lac-D [extraorganism] ⇌ lac-D [periplasm] | several | - | - | -
D-LACt2pp | H+ [periplasm] + lac-D [periplasm] ⇌ H+ [cytosol] + lac-D [cytosol] | several | - | - | -
DSBAO2: DsbA protein reoxidation reaction (anaerobic) | Menaquinone 8 [cytosol] + Periplasmic protein disulfide isomerase I (reduced) [periplasm] → Periplasmic protein disulfide isomerase I (oxidized) [periplasm] + Menaquinol 8 [cytosol] | several | - | - | -
GLCtexi | glc-D [extraorganism] → glc-D [periplasm] | several | - | - | -
INSt2rpp | H+ [periplasm] + Inosine [periplasm] ⇌ H+ [cytosol] + Inosine [cytosol] | several | - | - | -
L-LACtex | lac-L [extraorganism] ⇌ lac-L [periplasm] | several | - | - | -
L-LACt2rpp | H+ [periplasm] + lac-L [periplasm] ⇌ H+ [cytosol] + lac-L [cytosol] | several | - | - | -